Cardiolipin Biosynthesis CL(10:0/14:1(9Z)/18:1(9Z)/28:1(11Z)) (PW004665)

Organism: Saccharomyces cerevisiae S288C
Source: YMDB

Proteins:
Probable 1-acyl-sn-glycerol-3-phosphate acyltransferase (SLC1, YDL052C, P33333); Glycerol-3-phosphate O-acyltransferase 1 (GPT1, YBL011W, P32784); Glycerol-3-phosphate O-acyltransferase 2 (GPT2, YKR067W, P36148); Lysophospholipid acyltransferase (ALE1, YOR175C, Q08548); CDP-diacylglycerol--glycerol-3-phosphate 3-phosphatidyltransferase (PGS1, YCL004W, P25578); Phosphatidate cytidylyltransferase (CDS1, YBR029C, P38221); Cardiolipin synthase (CRD1, YDL142C, Q07560); Lipase 5 (TGL5, YOR081C, Q12043); Lipase 4 (TGL4, YKR089C, P36165); Phosphatidylglycerophosphatase GEP4, mitochondrial (GEP4, YHR100C, P38812); Taz1p (N1NWI7); Cld1p (N1P9W4); Mitochondrial distribution and morphology protein 35 (MDM35, YKL053C-A, O60200); Mitochondrial distribution and morphology protein 10 (MDM10, YAL010C, P18409); Maintenance of mitochondrial morphology protein 1 (MMM1, YLL006W, P41800); Mitochondrial distribution and morphology protein 34 (MDM34, YGL219C, P53083); Phosphatidate cytidylyltransferase, mitochondrial (TAM41, YGR046W, P53230); Protein UPS1, mitochondrial (UPS1, YLR193C, Q05776); Lysophosphatidic acid:oleoyl-CoA acyltransferase 1 (LOA1, YPR139C, Q06508); Mitochondrial distribution and morphology protein 12 (MDM12, YOL009C, Q92328)

Metabolites:
Coenzyme A; Glycerol 3-phosphate; Pyrophosphate; LPA(16:0/0:0); Cytidine triphosphate; Palmityl-CoA; Dihydroxyacetone phosphate; Cytidine monophosphate; NADPH; NADP; hexadec-2-enoyl-CoA; palmitoyl-CoA; hydron; water; phosphate; PA(16:0/16:1(9Z)); CL(10:0/14:1(9Z)/18:1(9Z)/28:1(11Z)); 1-MLCL(0:0/10:0/14:1(9Z)/18:1(9Z)); 2-MLCL(10:0/14:1(9Z)/18:1(9Z)/0:0); CDP-DG(10:0/14:1(9Z)); CDP-DG(18:1(9Z)/28:1(11Z)); PA(10:0/14:1(9Z)); PGP(16:0/16:0); PG(16:0/16:0); Glycerone phosphate

Reactions of these enzymes among the pathway's metabolites:
1. PA(10:0/14:1(9Z)) + Hydrogen Ion + Cytidine triphosphate => Pyrophosphate + CDP-DG(10:0/14:1(9Z)); enzyme: Phosphatidate cytidylyltransferase (CDS1), Phosphatidate cytidylyltransferase, mitochondrial (TAM41)
2. CDP-DG(10:0/14:1(9Z)) + Glycerol 3-phosphate => PGP(16:0/16:0) + Hydrogen Ion + Cytidine monophosphate; enzyme: CDP-diacylglycerol--glycerol-3-phosphate 3-phosphatidyltransferase (PGS1)
3. PGP(16:0/16:0) + water => phosphate + PG(16:0/16:0); enzyme: Phosphatidylglycerophosphatase GEP4, mitochondrial (GEP4)
4. PG(16:0/16:0) + CDP-DG(18:1(9Z)/28:1(11Z)) => Cytidine monophosphate + Hydrogen Ion + CL(10:0/14:1(9Z)/18:1(9Z)/28:1(11Z)); enzyme: Cardiolipin synthase (CRD1)
5. CL(10:0/14:1(9Z)/18:1(9Z)/28:1(11Z)) => 1-MLCL(0:0/10:0/14:1(9Z)/18:1(9Z)); enzyme: Cld1p (N1P9W4)
6. 2-MLCL(10:0/14:1(9Z)/18:1(9Z)/0:0) => CL(10:0/14:1(9Z)/18:1(9Z)/28:1(11Z)); enzyme: Taz1p (N1NWI7)